# Cardiolipin Biosynthesis CL(10:0/12:0/12:0/i-19:0) (SMP0176458, PW178150)

Organism: Homo sapiens
Category: Metabolite Pathway / Metabolic

## Summary
Cardiolipin (CL) is an important component of the inner mitochondrial membrane where it constitutes about 20% of the total lipid composition. It is essential for the optimal function of numerous enzymes that are involved in mitochondrial energy metabolism (Wikipedia). Cardiolipin biosynthesis occurs mainly in the mitochondria, but there also exists an alternative synthesis route for CDP-diacylglycerol that takes place in the endoplasmic reticulum. This second route may supplement this pathway. All membrane-localized enzymes are coloured dark green in the image. First, dihydroxyacetone phosphate (or glycerone phosphate) from glycolysis is used by the cytosolic enzyme glycerol-3-phosphate dehydrogenase [NAD(+)] to synthesize sn-glycerol 3-phosphate. Second, the mitochondrial outer membrane enzyme glycerol-3-phosphate acyltransferase esterifies an acyl-group to the sn-1 position of sn-glycerol 3-phosphate to form 1-acyl-sn-glycerol 3-phosphate (lysophosphatidic acid or LPA). Third, the enzyme 1-acyl-sn-glycerol-3-phosphate acyltransferase converts LPA into phosphatidic acid (PA or 1,2-diacyl-sn-glycerol 3-phosphate) by esterifying an acyl-group to the sn-2 position of the glycerol backbone. PA is then transferred to the inner mitochondrial membrane to continue cardiolipin synthesis. Fourth, magnesium-dependent phosphatidate cytidylyltransferase catalyzes the conversion of PA into CDP-diacylglycerol. Fifth, CDP-diacylglycerol--glycerol-3-phosphate 3-phosphatidyltransferase synthesizes phosphatidylglycerophosphate (PGP). Sixth, phosphatidylglycerophosphatase and protein-tyrosine phosphatase dephosphorylates PGP to form phosphatidylglycerol (PG). Last, cardiolipin synthase catalyzes the synthesis of cardiolipin by transferring a phosphatidyl group from a second CDP-diacylglycerol to PG. It requires a divalent metal cation cofactor.

## Reactions among these elements
1. Dihydroxyacetone phosphate + NADH => Glycerol 3-phosphate + NAD; enzyme: Glycerol-3-phosphate dehydrogenase [NAD(+)], cytoplasmic (GPD1)
2. Decanoyl-CoA + Glycerol 3-phosphate => Coenzyme A + LysoPA(10:0/0:0); enzyme: Glycerol-3-phosphate acyltransferase (GPAM), glycerol-3-phosphate acyltransferase
3. LysoPA(10:0/0:0) + Lauroyl-CoA => Coenzyme A + PA(10:0/12:0); enzyme: 1-Acyl-sn-glycerol-3-phosphate acyltransferase epsilon

## Proteins
Glycerol-3-phosphate dehydrogenase [NAD(+)], cytoplasmic (GPD1, P21695); 1-Acyl-sn-glycerol-3-phosphate acyltransferase epsilon (AGPAT5, Q9NUQ2); Phosphatidate cytidylyltransferase 2 (CDS2, O95674); CDP-diacylglycerol--glycerol-3-phosphate 3-phosphatidyltransferase, mitochondrial (PGS1, Q32NB8); Phosphatidylglycerophosphatase and protein-tyrosine phosphatase 1 (PTPMT1, Q8WUK0); Cardiolipin synthase (CRLS1, Q9UJA2); Glycerol-3-phosphate acyltransferase

## Genes in the diagram
GPAM

## Metabolites
CDP-DG(10:0/12:0); CDP-DG(12:0/i-19:0); Coenzyme A; Cytidine monophosphate; Cytidine triphosphate; Decanoyl-CoA; Dihydroxyacetone phosphate; Glycerol 3-phosphate; Hydrogen Ion; Lauroyl-CoA; LysoPA(10:0/0:0); NAD; NADH; PA(10:0/12:0); PG(16:0/16:0); PGP(10:0/12:0); Phosphate; Pyrophosphate; Water

## References
PMID 16678169, PMID 21173190, PMID 22409430, PMID 18238778, PMID 16460752, PMID 24549054, PMID 7772607, PMID 14702039, PMID 17974005